cyanide degradation in Stanieria cyanosphaera
Subsystem of Stanieria-Cyanosphaera (paromita98/RECONSTRUCTION-OF-GENOME-SCALE-METABOLIC-MODEL), a genome-scale metabolic model of Stanieria cyanosphaera. It holds 3 reactions.

1. Cysteine hydrogen-sulfide-lyase (adding HCN) (rxn02041_c0), EC 4.4.1.9
   HCN + Cysteine <=> H+ + H2S + L-3-Cyanoalanine  (cytosol)

2. L-cysteine hydrogen-sulfide-lyase (adding HCN) (rxn02516_c0), EC 4.4.1.9
   L-Cysteine + HCN => H+ + H2S + L-3-Cyanoalanine  (cytosol)

3. Cysteine hydrogen-sulfide-lyase (adding HCN) (rxn15370_c0), EC 4.4.1.9
   HCN + D-Cysteine => H+ + H2S + L-3-Cyanoalanine  (cytosol)